C_difficile_630 (cumbof/muODE), a genome-scale metabolic model of an organism or community that the file does not name: subsystems with one or two reactions (part 2 of 3)

4-methylcatechol degradation (ortho cleavage)
1. Succinyl-CoA:acetyl-CoA C-acyltransferase (rxn00598_c0), EC 2.3.1.16, 2.3.1.9
   CoA + 3-Oxoadipyl-CoA => Acetyl-CoA + Succinyl-CoA  (cytosol)
   Genes: NC_009089_1_1085 or NC_009089_1_2769

CDP-diacylglycerol biosynthesis I
1. sn-Glycerol-3-phosphate:NAD+ 2-oxidoreductase (rxn00611_c0), EC 1.1.1.94
   H+ + NADH + Glycerone-phosphate => NAD + Glycerol-3-phosphate  (cytosol)
   Genes: NC_009089_1_2723
2. sn-Glycerol-3-phosphate:NADP+ 2-oxidoreductase (rxn00612_c0), EC 1.1.1.94
   H+ + NADPH + Glycerone-phosphate => NADP + Glycerol-3-phosphate  (cytosol)
   Genes: NC_009089_1_2723

CDP-diacylglycerol biosynthesis III
1. sn-Glycerol-3-phosphate:NAD+ 2-oxidoreductase (rxn00611_c0), EC 1.1.1.94
   H+ + NADH + Glycerone-phosphate => NAD + Glycerol-3-phosphate  (cytosol)
   Genes: NC_009089_1_2723
2. sn-Glycerol-3-phosphate:NADP+ 2-oxidoreductase (rxn00612_c0), EC 1.1.1.94
   H+ + NADPH + Glycerone-phosphate => NADP + Glycerol-3-phosphate  (cytosol)
   Genes: NC_009089_1_2723

CDP-diacylglycerol biosynthesis II
1. sn-Glycerol-3-phosphate:NAD+ 2-oxidoreductase (rxn00611_c0), EC 1.1.1.94
   H+ + NADH + Glycerone-phosphate => NAD + Glycerol-3-phosphate  (cytosol)
   Genes: NC_009089_1_2723
2. sn-Glycerol-3-phosphate:NADP+ 2-oxidoreductase (rxn00612_c0), EC 1.1.1.94
   H+ + NADPH + Glycerone-phosphate => NADP + Glycerol-3-phosphate  (cytosol)
   Genes: NC_009089_1_2723

glycerol degradation I
1. ATP:glycerol 3-phosphotransferase (rxn00615_c0), EC 2.7.1.30
   ATP + Glycerol => H+ + ADP + Glycerol-3-phosphate  (cytosol)
   Genes: NC_009089_1_1424 or NC_009089_1_757

alginate biosynthesis II (bacterial)
1. GDP-D-mannose:NAD+ 6-oxidoreductase (rxn00638_c0), EC 1.1.1.132
   H2O + 2 NAD + GDP-mannose <=> 3 H+ + 2 NADH + GDP-D-mannuronate  (cytosol)
   Genes: NC_009089_1_2867

L-cysteine degradation III
1. L-Cysteine:2-oxoglutarate aminotransferase (rxn00647_c0), EC 2.6.1.1, 2.6.1.57, 2.6.1.27
   2-Oxoglutarate + L-Cysteine <=> L-Glutamate + Mercaptopyruvate  (cytosol)
   Genes: NC_009089_1_116 or NC_009089_1_2286 or NC_009089_1_2607 or NC_009089_1_2924

PWY3
1. L-cysteinylglycine dipeptidase (rxn00650_c0), EC 3.4.11.1
   H2O + Cys-Gly => Glycine + L-Cysteine  (cytosol)
   Genes: NC_009089_1_1336 or NC_009089_1_723
2. rxn12003 (rxn12003_c0), EC 3.4.11.1
   H2O + R-S-Cysteinylglycine <=> H+ + Glycine + R-S-Alanine  (cytosol)
   Genes: NC_009089_1_1336

PWY-8120
1. beta-alanine:2-oxoglutarate aminotransferase (rxn00657_c0), EC 2.6.1.19
   2-Oxoglutarate + beta-Alanine <=> L-Glutamate + 3-Oxopropanoate  (cytosol)
   Genes: NC_009089_1_2242

acrylate degradation II
1. 3-Hydroxypropionyl-CoA hydro-lyase (rxn02181_c0), EC 4.2.1.116
   3-Hydroxypropanoyl-CoA <=> H2O + Acrylyl-CoA  (cytosol)
   Genes: NC_009089_1_1083 or NC_009089_1_816
2. propanoyl-CoA:NADP+ 2-oxidoreductase (rxn00668_c0), EC 1.3.1.84
   NADPH + Acrylyl-CoA => NADP + Propionyl-CoA  (cytosol)
   Genes: NC_009089_1_2940

pyruvate fermentation to propanoate I
1. (S)-2-Methyl-3-oxopropanoyl-CoA:pyruvate carboxyltransferase (rxn00678_c0), EC 2.1.3.1
   Pyruvate + D-methylmalonyl-CoA <=> Oxaloacetate + Propionyl-CoA  (cytosol)
   Genes: NC_009089_1_24
2. Propanoyl-CoA: succinate CoA-transferase (rxn09174_c0), EC 2.8.3.27
   Succinate + Propionyl-CoA <=> Succinyl-CoA + Propionate  (cytosol)
   Genes: NC_009089_1_2431

glycine biosynthesis I
1. 5,10-Methylenetetrahydrofolate:glycine hydroxymethyltransferase (rxn00692_c0), EC 2.1.2.1
   H2O + Glycine + 5-10-Methylenetetrahydrofolate <=> L-Serine + Tetrahydrofolate  (cytosol)
   Genes: NC_009089_1_2821 or NC_009089_1_2931
2. 5,10-methylenetetrahydromethanopterin:glycine hydroxymethyltransferase (rxn15964_c0), EC 2.1.2.1
   L-Serine + H4MPT => H2O + Glycine + 5,10-Methylenetetrahydromethanopterin  (cytosol)
   Genes: NC_009089_1_2821 or NC_009089_1_2931 Closed in the default model.

pyrimidine nucleobases salvage I
1. UMP:diphosphate phospho-alpha-D-ribosyltransferase (rxn00711_c0), EC 2.4.2.9
   PRPP + Uracil => PPi + H+ + UMP  (cytosol)
   Genes: NC_009089_1_2690 or NC_009089_1_3607

4-hydroxy-2(1H)-quinolone biosynthesis
1. chorismate pyruvate-lyase (amino-accepting; anthranilate-forming) (rxn00726_c0), EC 4.1.3.27
   NH3 + Chorismate => H2O + H+ + Pyruvate + Anthranilate  (cytosol)
   Genes: NC_009089_1_1490 and NC_009089_1_1491
2. Chorismate pyruvate-lyase (amino-accepting) (rxn00727_c0), EC 4.1.3.27
   L-Glutamine + Chorismate => H+ + Pyruvate + L-Glutamate + Anthranilate  (cytosol)
   Genes: NC_009089_1_1490 and NC_009089_1_1491

L-tryptophan biosynthesis
1. chorismate pyruvate-lyase (amino-accepting; anthranilate-forming) (rxn00726_c0), EC 4.1.3.27
   NH3 + Chorismate => H2O + H+ + Pyruvate + Anthranilate  (cytosol)
   Genes: NC_009089_1_1490 and NC_009089_1_1491
2. Chorismate pyruvate-lyase (amino-accepting) (rxn00727_c0), EC 4.1.3.27
   L-Glutamine + Chorismate => H+ + Pyruvate + L-Glutamate + Anthranilate  (cytosol)
   Genes: NC_009089_1_1490 and NC_009089_1_1491

TRPSYN-PWY2
1. chorismate pyruvate-lyase (amino-accepting; anthranilate-forming) (rxn00726_c0), EC 4.1.3.27
   NH3 + Chorismate => H2O + H+ + Pyruvate + Anthranilate  (cytosol)
   Genes: NC_009089_1_1490 and NC_009089_1_1491
2. Chorismate pyruvate-lyase (amino-accepting) (rxn00727_c0), EC 4.1.3.27
   L-Glutamine + Chorismate => H+ + Pyruvate + L-Glutamate + Anthranilate  (cytosol)
   Genes: NC_009089_1_1490 and NC_009089_1_1491

glycerol degradation V
1. glycerol:NAD+ 2-oxidoreductase (rxn00762_c0), EC 1.1.1.6
   NAD + Glycerol <=> H+ + NADH + Glycerone  (cytosol)
   Genes: NC_009089_1_1974 or NC_009089_1_3119

glycerol degradation II
1. glycerol:NAD+ 2-oxidoreductase (rxn00762_c0), EC 1.1.1.6
   NAD + Glycerol <=> H+ + NADH + Glycerone  (cytosol)
   Genes: NC_009089_1_1974 or NC_009089_1_3119

methylglyoxal degradation III
1. Glycerol:NAD+ oxidoreductase (rxn00763_c0), EC 1.1.1.1
   NAD + Glycerol <=> H+ + NADH + D-Glyceraldehyde  (cytosol)
   Genes: NC_009089_1_1974 or NC_009089_1_3079 or NC_009089_1_3119 or NC_009089_1_347
2. Glycerol:NADP+ oxidoreductase (rxn00765_c0), EC 1.1.1.2
   NADP + Glycerol <=> H+ + NADPH + D-Glyceraldehyde  (cytosol)
   Genes: NC_009089_1_1974 or NC_009089_1_3079 or NC_009089_1_3119 or NC_009089_1_347

cytidine-5'-diphosphate-glycerol biosynthesis
1. Glycerol:NAD+ oxidoreductase (rxn00763_c0), EC 1.1.1.1
   NAD + Glycerol <=> H+ + NADH + D-Glyceraldehyde  (cytosol)
   Genes: NC_009089_1_1974 or NC_009089_1_3079 or NC_009089_1_3119 or NC_009089_1_347

PRPP biosynthesis
1. ATP:D-ribose-5-phosphate diphosphotransferase (rxn00770_c0), EC 2.7.6.1
   ATP + ribose-5-phosphate => H+ + AMP + PRPP  (cytosol)
   Genes: NC_009089_1_3644
2. ATP:D-ribose-5-phosphate diphosphotransferase (rxn15108_c0), EC 2.7.6.1
   ATP + alpha-D-Ribose 5-phosphate => H+ + AMP + PRPP  (cytosol)
   Genes: NC_009089_1_3644

ribose phosphorylation
1. ATP:D-ribose 5-phosphotransferase (rxn00772_c0), EC 2.7.1.15
   ATP + D-Ribose => H+ + ADP + ribose-5-phosphate  (cytosol)
   Genes: NC_009089_1_313
2. Deoxyribokinase (rxn01987_c0), EC 2.7.1.15
   ATP + Thyminose => H+ + ADP + deoxyribose-5-phosphate  (cytosol)

GAPDHSYNEC-RXN-PWY
1. D-Glyceraldehyde-3-phosphate:NAD+ oxidoreductase(phosphorylating) (rxn00781_c0), EC 1.2.1.12
   Phosphate + NAD + Glyceraldehyde3-phosphate <=> H+ + NADH + 1,3-Bisphospho-D-glycerate  (cytosol)
   Genes: NC_009089_1_1830 or NC_009089_1_3292
2. D-Glyceraldehyde-3-phosphate:NADP+ oxidoreductase(phosphorylating) (rxn00782_c0), EC 1.2.1.13
   H+ + NADPH + 1,3-Bisphospho-D-glycerate => Phosphate + NADP + Glyceraldehyde3-phosphate  (cytosol)
   Genes: NC_009089_1_1830 or NC_009089_1_3292

D-galactonate degradation
1. 2-dehydro-3-deoxy-D-galactonate-6-phosphate D-glyceraldehyde-3-phosphate-lyase (pyruvate-forming) (rxn00783_c0), EC 4.1.2.55, 4.1.2.14
   2-Dehydro-3-deoxy-D-galactonate 6-phosphate <=> Pyruvate + Glyceraldehyde3-phosphate  (cytosol)
   Genes: NC_009089_1_3777
2. D-Galactonate hydro-lyase (rxn02173_c0), EC 4.2.1.140, 4.2.1.6
   D-Galactonate => H2O + 2-Dehydro-3-deoxy-D-galactonate  (cytosol)
   Genes: NC_009089_1_2090

L-glucose degradation
1. 2-dehydro-3-deoxy-D-galactonate-6-phosphate D-glyceraldehyde-3-phosphate-lyase (pyruvate-forming) (rxn00783_c0), EC 4.1.2.55, 4.1.2.14
   2-Dehydro-3-deoxy-D-galactonate 6-phosphate <=> Pyruvate + Glyceraldehyde3-phosphate  (cytosol)
   Genes: NC_009089_1_3777

D-tagatose degradation
1. D-tagatose 1,6-bisphosphate D-glyceraldehyde-3-phosphate-lyase (glycerone-phosphate-forming) (rxn00787_c0), EC 4.1.2.40
   D-Tagatose 1,6-biphosphate <=> Glycerone-phosphate + Glyceraldehyde3-phosphate  (cytosol)
   Genes: NC_009089_1_3185 or NC_009089_1_3247 or NC_009089_1_3576 or NC_009089_1_416

pyrimidine ribonucleosides salvage II
1. Uridine ribohydrolase (rxn00797_c0), EC 3.2.2.3
   H2O + Uridine <=> Uracil + D-Ribose  (cytosol)
   Genes: NC_009089_1_2554
2. Uridine ribohydrolase (rxn15118_c0), EC 3.2.2.3
   H2O + Uridine <=> Uracil + beta-D-Ribofuranose  (cytosol)
   Genes: NC_009089_1_2554

lactose degradation III
1. Lactose galactohydrolase (rxn00816_c0), EC 3.2.1.23
   H2O + LACT => D-Glucose + Galactose  (cytosol)
   Genes: NC_009089_1_3190 or NC_009089_1_3206 or NC_009089_1_3207 or NC_009089_1_3226 or NC_009089_1_3236 or NC_009089_1_3248 or NC_009089_1_401 or NC_009089_1_833
2. Lactose galactohydrolase (rxn15230_c0), EC 3.2.1.23
   H2O + LACT => Galactose + ALPHA-D-GLUCOSE  (cytosol)
   Genes: NC_009089_1_3190 or NC_009089_1_3206 or NC_009089_1_3207 or NC_009089_1_3226 or NC_009089_1_3236 or NC_009089_1_3248 or NC_009089_1_401 or NC_009089_1_833

L-histidine degradation IV
1. L-histidine:2-oxoglutarate aminotransferase (rxn00862_c0), EC 2.6.1.38
   2-Oxoglutarate + L-Histidine <=> L-Glutamate + Imidazole pyruvate  (cytosol)
   Genes: NC_009089_1_1597

imidazole-lactate degradation
1. L-histidine:2-oxoglutarate aminotransferase (rxn00862_c0), EC 2.6.1.38
   2-Oxoglutarate + L-Histidine <=> L-Glutamate + Imidazole pyruvate  (cytosol)
   Genes: NC_009089_1_1597

AC-BUT-COATRANS
1. Butanoyl-CoA:acetate CoA-transferase (rxn00875_c0), EC 2.8.3.1, 2.8.3.8
   Acetate + Butyryl-CoA <=> Acetyl-CoA + Butyrate  (cytosol)
   Genes: NC_009089_1_2770 and NC_009089_1_2771

formaldehyde oxidation VII (THF pathway)
1. 5,10-methylenetetrahydrofolate:NADP+ oxidoreductase (rxn00907_c0), EC 1.5.1.5
   NADP + 5-10-Methylenetetrahydrofolate <=> NADPH + 5-10-Methenyltetrahydrofolate  (cytosol)
   Genes: NC_009089_1_736
2. 5,10-Methenyltetrahydrofolate 5-hydrolase(decyclizing) (rxn01211_c0), EC 3.5.4.9
   H2O + 5-10-Methenyltetrahydrofolate <=> H+ + 10-Formyltetrahydrofolate  (cytosol)
   Genes: NC_009089_1_736

autoinducer AI-2 biosynthesis I
1. S-(5-deoxy-D-ribos-5-yl)-L-homocysteine homocysteine-lyase (rxn00955_c0), EC 4.4.1.21
   H2O + S-Ribosylhomocysteine <=> Homocysteine + D-Ribose  (cytosol)
   Genes: NC_009089_1_3732
2. S-ribosylhomocysteine lyase (rxn05958_c0), EC 4.4.1.21
   S-Ribosylhomocysteine <=> Homocysteine + 4-5-dihydroxy-2-3-pentanedione  (cytosol)
   Genes: NC_009089_1_3732

autoinducer AI-2 biosynthesis II (Vibrio)
1. S-(5-deoxy-D-ribos-5-yl)-L-homocysteine homocysteine-lyase (rxn00955_c0), EC 4.4.1.21
   H2O + S-Ribosylhomocysteine <=> Homocysteine + D-Ribose  (cytosol)
   Genes: NC_009089_1_3732
2. S-ribosylhomocysteine lyase (rxn05958_c0), EC 4.4.1.21
   S-Ribosylhomocysteine <=> Homocysteine + 4-5-dihydroxy-2-3-pentanedione  (cytosol)
   Genes: NC_009089_1_3732

4-methylphenol degradation to protocatechuate
1. 4-Hydroxybenzaldehyde:NADP+ oxidoreductase (rxn00958_c0), EC 1.2.1.96
   H2O + NADP + p-Hydroxybenzaldehyde <=> 2 H+ + NADPH + 4-Hydroxybenzoate  (cytosol)
   Genes: NC_009089_1_2292 or NC_009089_1_594

CMP-2-keto-3-deoxy-D-glycero-D-galacto-nononate biosynthesis
1. ATP:D-mannose 6-phosphotransferase (rxn00975_c0), EC 2.7.1.1, 2.7.1.2
   ATP + D-Mannose => H+ + ADP + D-mannose-6-phosphate  (cytosol)

mevalonate degradation
1. (S)-3-hydroxy-3-methylglutaryl-CoA acetoacetate-lyase (acetyl-CoA-forming) (rxn00991_c0), EC 4.1.3.4
   HMG-CoA => Acetyl-CoA + Acetoacetate  (cytosol)
   Genes: NC_009089_1_813
2. 3-hydroxy-3-(4-methylpent-3-en-1-yl)glutaryl-CoA acetate-lyase (7-methyl-3-oxooct-6-enoyl-CoA-forming) (rxn07879_c0), EC 4.1.3.4
   3-Hydroxy-3-(4-methylpent-3-en-1-yl)glutaryl-CoA <=> Acetate + 7-Methyl-3-oxo-6-octenoyl-CoA  (cytosol)
   Genes: NC_009089_1_813

ARGDEGRAD-PWY2
1. Carbamoyl-phosphate:L-ornithine carbamoyltransferase (rxn01019_c0), EC 2.1.3.3
   Carbamoylphosphate + Ornithine => Phosphate + H+ + Citrulline  (cytosol)
   Genes: NC_009089_1_2108

L-citrulline degradation
1. Carbamoyl-phosphate:L-ornithine carbamoyltransferase (rxn01019_c0), EC 2.1.3.3
   Carbamoylphosphate + Ornithine => Phosphate + H+ + Citrulline  (cytosol)
   Genes: NC_009089_1_2108

aminopropanol phosphate biosynthesis II
1. L-Threonine:NAD+ oxidoreductase (rxn01068_c0), EC 1.1.1.103
   NAD + L-Threonine => H+ + NADH + L-2-Amino-acetoacetate  (cytosol)
   Genes: NC_009089_1_1974 or NC_009089_1_3079 or NC_009089_1_3119

L-threonine degradation III (to methylglyoxal)
1. L-Threonine:NAD+ oxidoreductase (rxn01068_c0), EC 1.1.1.103
   NAD + L-Threonine => H+ + NADH + L-2-Amino-acetoacetate  (cytosol)
   Genes: NC_009089_1_1974 or NC_009089_1_3079 or NC_009089_1_3119

L-threonine degradation II
1. L-Threonine:NAD+ oxidoreductase (rxn01068_c0), EC 1.1.1.103
   NAD + L-Threonine => H+ + NADH + L-2-Amino-acetoacetate  (cytosol)
   Genes: NC_009089_1_1974 or NC_009089_1_3079 or NC_009089_1_3119

UDP-beta-L-arabinose biosynthesis I (from UDP-alpha-D-xylose)
1. UDP-L-arabinose 4-epimerase (rxn01075_c0), EC 5.1.3.5
   UDP-L-arabinose <=> UDP-xylose  (cytosol)
   Genes: NC_009089_1_2808

pentose phosphate pathway (partial)
1. D-Ribulose-5-phosphate 3-epimerase (rxn01116_c0), EC 5.1.3.1
   D-Ribulose5-phosphate <=> D-Xylulose5-phosphate  (cytosol)
   Genes: NC_009089_1_2669
2. Ribulose Phosphate 3 Epimerase (rxn33862_c0), EC 5.1.3.1
   L-ribulose-5-phosphate <=> L-Xylulose 5-phosphate  (cytosol)
   Genes: NC_009089_1_2669

2-deoxy-D-glucose 6-phosphate degradation
1. 2-Dehydro-3-deoxy-D-gluconate:NAD+ 5-oxidoreductase (rxn01124_c0), EC 1.1.1.125
   NAD + 2-keto-3-deoxygluconate <=> H+ + NADH + 2,5-Diketo-3-deoxy-D-gluconate  (cytosol)
2. 2-deoxy-D-gluconate 3-dehydrogenase (rxn02842_c0), EC 1.1.1.125
   NAD + 2-Deoxy-D-gluconate <=> H+ + NADH + 3-Dehydro-2-deoxy-D-gluconate  (cytosol)
   Genes: NC_009089_1_1214

oxalate degradation II
1. Succinyl-CoA:oxalate CoA-transferase (rxn01136_c0), EC 2.8.3.2
   H+ + Oxalate + Succinyl-CoA <=> Succinate + Oxalyl-CoA  (cytosol)
   Genes: NC_009089_1_815
2. formyl-CoA:oxalate CoA-transferase (rxn05044_c0), EC 2.8.3.16
   Oxalate + Formyl-CoA <=> Formate + Oxalyl-CoA  (cytosol)
   Genes: NC_009089_1_815

oxalate degradation III
1. Succinyl-CoA:oxalate CoA-transferase (rxn01136_c0), EC 2.8.3.2
   H+ + Oxalate + Succinyl-CoA <=> Succinate + Oxalyl-CoA  (cytosol)
   Genes: NC_009089_1_815

D-arabitol degradation
1. ATP:D-xylulose 5-phosphotransferase (rxn01199_c0), EC 2.7.1.17
   ATP + D-Lyxulose => H+ + ADP + D-Xylulose5-phosphate  (cytosol)
   Genes: NC_009089_1_3176

tetrahydrofolate salvage from 5,10-methenyltetrahydrofolate
1. 5,10-Methenyltetrahydrofolate 5-hydrolase(decyclizing) (rxn01211_c0), EC 3.5.4.9
   H2O + 5-10-Methenyltetrahydrofolate <=> H+ + 10-Formyltetrahydrofolate  (cytosol)
   Genes: NC_009089_1_736
2. 10-Formyltetrahydrofolate:5'-phosphoribosylglycinamide formyltransferase (rxn03004_c0), EC 2.1.2.2
   10-Formyltetrahydrofolate + GAR <=> H+ + Tetrahydrofolate + N-Formyl-GAR  (cytosol)
   Genes: NC_009089_1_234

geranyl diphosphate biosynthesis
1. Dimethylallyl-diphosphate:isopentenyl-diphosphate (rxn01213_c0), EC 2.5.1.1
   Isopentenyldiphosphate + DMAPP <=> PPi + H+ + Geranyldiphosphate  (cytosol)
   Genes: NC_009089_1_1237

trans, trans-farnesyl diphosphate biosynthesis
1. Dimethylallyl-diphosphate:isopentenyl-diphosphate (rxn01213_c0), EC 2.5.1.1
   Isopentenyldiphosphate + DMAPP <=> PPi + H+ + Geranyldiphosphate  (cytosol)
   Genes: NC_009089_1_1237
2. Geranyl-diphosphate:isopentenyl-diphosphate geranyltrans-transferase (rxn01466_c0), EC 2.5.1.10
   Isopentenyldiphosphate + Geranyldiphosphate => PPi + H+ + Farnesyldiphosphate  (cytosol)
   Genes: NC_009089_1_1237

taurine biosynthesis I
1. 3-Sulfo-L-alanine carboxy-lyase (taurine-forming) (rxn01231_c0), EC 4.1.1.29
   H+ + L-Cysteate => CO2 + Taurine  (cytosol)
   Genes: NC_009089_1_2681

L-glutamate degradation IX (via 4-aminobutanoate)
1. 3-Sulfo-L-alanine carboxy-lyase (taurine-forming) (rxn01231_c0), EC 4.1.1.29
   H+ + L-Cysteate => CO2 + Taurine  (cytosol)
   Genes: NC_009089_1_2681

taurine degradation III
1. Taurine:2-oxoglutarate aminotransferase (rxn01233_c0), EC 2.6.1.55
   2-Oxoglutarate + Taurine => L-Glutamate + Sulfoacetaldehyde  (cytosol)
   Genes: NC_009089_1_2242

4-aminobenzoate biosynthesis
1. chorismate:L-glutamine aminotransferase (rxn01257_c0), EC 2.6.1.85
   L-Glutamine + Chorismate <=> L-Glutamate + ADC  (cytosol)
   Genes: NC_009089_1_1491
2. 4-amino-4-deoxychorismate pyruvate-lyase (rxn03841_c0), EC 4.1.3.38
   ADC => H+ + Pyruvate + ABEE  (cytosol)
   Genes: NC_009089_1_1491 or NC_009089_1_1492

chloramphenicol biosynthesis
1. chorismate:L-glutamine aminotransferase (rxn01257_c0), EC 2.6.1.85
   L-Glutamine + Chorismate <=> L-Glutamate + ADC  (cytosol)
   Genes: NC_009089_1_1491

L-tyrosine biosynthesis II
1. L-arogenate:2-oxoglutarate aminotransferase (rxn01270_c0), EC 2.6.1.1, 2.6.1.57, 2.6.1.27
   Oxaloacetate + Pretyrosine <=> L-Aspartate + Prephenate  (cytosol)
   Genes: NC_009089_1_116 or NC_009089_1_2286 or NC_009089_1_2607 or NC_009089_1_2924
2. L-arogenate:2-oxoglutarate aminotransferase (rxn05036_c0), EC 2.6.1.79
   2-Oxoglutarate + Pretyrosine <=> L-Glutamate + Prephenate  (cytosol)
   Genes: NC_009089_1_116

L-phenylalanine biosynthesis II
1. L-arogenate:2-oxoglutarate aminotransferase (rxn01270_c0), EC 2.6.1.1, 2.6.1.57, 2.6.1.27
   Oxaloacetate + Pretyrosine <=> L-Aspartate + Prephenate  (cytosol)
   Genes: NC_009089_1_116 or NC_009089_1_2286 or NC_009089_1_2607 or NC_009089_1_2924
2. L-arogenate:2-oxoglutarate aminotransferase (rxn05036_c0), EC 2.6.1.79
   2-Oxoglutarate + Pretyrosine <=> L-Glutamate + Prephenate  (cytosol)
   Genes: NC_009089_1_116

L-tyrosine biosynthesis III
1. L-arogenate:2-oxoglutarate aminotransferase (rxn01270_c0), EC 2.6.1.1, 2.6.1.57, 2.6.1.27
   Oxaloacetate + Pretyrosine <=> L-Aspartate + Prephenate  (cytosol)
   Genes: NC_009089_1_116 or NC_009089_1_2286 or NC_009089_1_2607 or NC_009089_1_2924
2. L-arogenate:2-oxoglutarate aminotransferase (rxn05036_c0), EC 2.6.1.79
   2-Oxoglutarate + Pretyrosine <=> L-Glutamate + Prephenate  (cytosol)
   Genes: NC_009089_1_116

D-gluconate degradation
1. ATP:D-Gluconate 6-phosphotransferase (rxn01275_c0), EC 2.7.1.12
   ATP + GLCN => H+ + ADP + 6-Phospho-D-gluconate  (cytosol)
   Genes: NC_009089_1_3176

L-idonate degradation
1. ATP:D-Gluconate 6-phosphotransferase (rxn01275_c0), EC 2.7.1.12
   ATP + GLCN => H+ + ADP + 6-Phospho-D-gluconate  (cytosol)
   Genes: NC_009089_1_3176

sorbitol biosynthesis II
1. ATP:D-Gluconate 6-phosphotransferase (rxn01275_c0), EC 2.7.1.12
   ATP + GLCN => H+ + ADP + 6-Phospho-D-gluconate  (cytosol)
   Genes: NC_009089_1_3176

pyridoxal 5'-phosphate biosynthesis I
1. D-erythrose 4-phosphate:NAD+ oxidoreductase (rxn01331_c0), EC 1.2.1.72
   H2O + NAD + D-Erythrose4-phosphate <=> 2 H+ + NADH + 4-Phosphoerythronate  (cytosol)
   Genes: NC_009089_1_1830 or NC_009089_1_3292
2. 1-Deoxy-D-xylulose-5-phosphate pyruvate-lyase (carboxylating) (rxn03909_c0), EC 2.2.1.7
   H+ + Pyruvate + Glyceraldehyde3-phosphate => CO2 + 1-deoxy-D-xylulose5-phosphate  (cytosol)
   Genes: NC_009089_1_1239

3-dehydroquinate biosynthesis I
1. Phosphoenolpyruvate:D-erythrose-4-phosphate C-(1-carboxyvinyl)transferase (phosphate hydrolysing, 2-carboxy-2-oxoethyl-forming) (rxn01332_c0), EC 2.5.1.54
   H2O + Phosphoenolpyruvate + D-Erythrose4-phosphate => Phosphate + DAHP  (cytosol)
   Genes: NC_009089_1_1897
2. 2-Dehydro-3-deoxy-D-arabino-heptonate 7-phosphate phosphate-lyase (cyclyzing) (rxn02212_c0), EC 4.2.3.4
   DAHP => Phosphate + 5-Dehydroquinate  (cytosol)
   Genes: NC_009089_1_1898

shikimate degradation II
1. L-quinate:NAD+ 3-oxidoreductase (rxn01363_c0), EC 1.1.1.282
   NAD + Quinate <=> H+ + NADH + 5-Dehydroquinate  (cytosol)
   Genes: NC_009089_1_2802

choline biosynthesis III
1. CTP:choline-phosphate cytidylyltransferase (rxn01380_c0), EC 2.7.7.15
   CTP + Phosphocholine <=> PPi + CDPcholine  (cytosol)
   Genes: NC_009089_1_223
2. CTP:choline-phosphate cytidylyltransferase (rxn01885_c0), EC 2.7.7.15
   CTP + 2-Trimethylaminoethylphosphonate <=> PPi + CMP-2-trimethylaminoethylphosphonate  (cytosol)
   Genes: NC_009089_1_223

type IV lipoteichoic acid biosynthesis (S. pneumoniae)
1. CTP:choline-phosphate cytidylyltransferase (rxn01380_c0), EC 2.7.7.15
   CTP + Phosphocholine <=> PPi + CDPcholine  (cytosol)
   Genes: NC_009089_1_223
2. CTP:choline-phosphate cytidylyltransferase (rxn01885_c0), EC 2.7.7.15
   CTP + 2-Trimethylaminoethylphosphonate <=> PPi + CMP-2-trimethylaminoethylphosphonate  (cytosol)
   Genes: NC_009089_1_223

cell-surface glycoconjugate-linked phosphocholine biosynthesis
1. CTP:choline-phosphate cytidylyltransferase (rxn01380_c0), EC 2.7.7.15
   CTP + Phosphocholine <=> PPi + CDPcholine  (cytosol)
   Genes: NC_009089_1_223
2. CTP:choline-phosphate cytidylyltransferase (rxn01885_c0), EC 2.7.7.15
   CTP + 2-Trimethylaminoethylphosphonate <=> PPi + CMP-2-trimethylaminoethylphosphonate  (cytosol)
   Genes: NC_009089_1_223

phosphatidylcholine biosynthesis I
1. CTP:choline-phosphate cytidylyltransferase (rxn01380_c0), EC 2.7.7.15
   CTP + Phosphocholine <=> PPi + CDPcholine  (cytosol)
   Genes: NC_009089_1_223
2. CTP:choline-phosphate cytidylyltransferase (rxn01885_c0), EC 2.7.7.15
   CTP + 2-Trimethylaminoethylphosphonate <=> PPi + CMP-2-trimethylaminoethylphosphonate  (cytosol)
   Genes: NC_009089_1_223

thiosulfate disproportionation IV (rhodanese)
1. thiosulfate:cyanide sulfurtranserase (rxn01416_c0), EC 2.8.1.1
   HCN + H2S2O3 => H+ + Sulfite + Thiocyanate  (cytosol)
   Genes: NC_009089_1_131

geranylgeranyl diphosphate biosynthesis
1. trans,trans-Farnesyl-diphosphate:isopentenyl-diphosphate farnesyltranstransferase (rxn01486_c0), EC 2.5.1.29
   Isopentenyldiphosphate + Farnesyldiphosphate => PPi + H+ + Geranylgeranyl diphosphate  (cytosol)
   Genes: NC_009089_1_1237

fructose degradation
1. ATP:D-fructose-1-phosphate 6-phosphotransferase (rxn01492_c0), EC 2.7.1.56
   ATP + D-fructose-1-phosphate => H+ + ADP + D-fructose-1,6-bisphosphate  (cytosol)
   Genes: NC_009089_1_2356
2. ATP:D-tagatose-6-phosphate 1-phosphotransferase (rxn02314_c0), EC 2.7.1.11
   ATP + D-Tagatose 6-phosphate => H+ + ADP + D-Tagatose 1,6-biphosphate  (cytosol)
   Genes: NC_009089_1_3521

ferulate degradation
1. Ferulate:CoA ligase (AMP-forming) (rxn01571_c0), EC 6.2.1.34
   ATP + CoA + Ferulate => PPi + H+ + AMP + Feruloyl-CoA  (cytosol)
   Genes: NC_009089_1_2281

trans-cinnamoyl-CoA biosynthesis
1. trans-Cinnamate:CoA ligase (AMP-forming) (rxn01613_c0), EC 6.2.1.12
   ATP + CoA + (E)-Cinnamate => PPi + H+ + AMP + Cinnamoyl-CoA  (cytosol)
   Genes: NC_009089_1_2281

fucose degradation
1. ATP:L-fuculose 1-phosphotransferase (rxn02319_c0), EC 2.7.1.51
   ATP + L-Fuculose => H+ + ADP + L-Fuculose1-phosphate  (cytosol)
   Genes: NC_009089_1_3176
2. L-Fuculose-1-phosphate lactaldehyde-lyase (rxn01620_c0), EC 4.1.2.17
   L-Fuculose1-phosphate <=> Glycerone-phosphate + L-Lactaldehyde  (cytosol)
   Genes: NC_009089_1_2363

glycerol degradation III
1. Propane-1,3-diol:NAD+ 1-oxidoreductase (rxn01710_c0), EC 1.1.1.1
   H+ + NADH + Propanal <=> NAD + Optal  (cytosol)
   Genes: NC_009089_1_1974 or NC_009089_1_3079 or NC_009089_1_3119 or NC_009089_1_347
2. propane-1,3-diol:NAD+ 1-oxidoreductase (rxn02235_c0), EC 1.1.1.202
   NAD + 1,3-Propanediol <=> H+ + NADH + 3-Hydroxypropanal  (cytosol)
   Genes: NC_009089_1_3119

D-xylose degradation VI
1. D-Xylonate hydro-lyase (rxn01753_c0), EC 4.2.1.82
   D-Xylonate => H2O + 2-Dehydro-3-deoxy-D-xylonate  (cytosol)
   Genes: NC_009089_1_2090

L-arabinose degradation V
1. L-Arabinonate hydro-lyase (rxn01828_c0), EC 4.2.1.25
   L-Arabinonate => H2O + 2-Dehydro-3-deoxy-L-pentonate  (cytosol)
   Genes: NC_009089_1_2090

phenylethylamine degradation I
1. Phenylacetaldehyde:NAD+ oxidoreductase (rxn01840_c0), EC 1.2.1.5
   H2O + NAD + alpha-Tolualdehyde <=> H+ + NADH + PACT  (cytosol)
   Genes: NC_009089_1_594

phenylethylamine degradation II
1. Phenylacetaldehyde:NAD+ oxidoreductase (rxn01840_c0), EC 1.2.1.5
   H2O + NAD + alpha-Tolualdehyde <=> H+ + NADH + PACT  (cytosol)
   Genes: NC_009089_1_594

styrene degradation
1. Phenylacetaldehyde:NAD+ oxidoreductase (rxn01840_c0), EC 1.2.1.5
   H2O + NAD + alpha-Tolualdehyde <=> H+ + NADH + PACT  (cytosol)
   Genes: NC_009089_1_594

phenylethanol degradation
1. Phenylacetaldehyde:NAD+ oxidoreductase (rxn01840_c0), EC 1.2.1.5
   H2O + NAD + alpha-Tolualdehyde <=> H+ + NADH + PACT  (cytosol)
   Genes: NC_009089_1_594

glycine betaine biosynthesis I (Gram-negative bacteria)
1. p-cumic alcohol:NAD+ oxidoreductase (rxn01867_c0), EC 1.2.1.8
   H2O + NAD + Betaine aldehyde => 2 H+ + NADH + BET  (cytosol)
   Genes: NC_009089_1_594
2. p-Cumic alcohol:NADP+ oxidoreductase (rxn01868_c0), EC 1.2.1.8
   H2O + NADP + Betaine aldehyde <=> 2 H+ + NADPH + BET  (cytosol)
   Genes: NC_009089_1_594

choline degradation I
1. p-cumic alcohol:NAD+ oxidoreductase (rxn01867_c0), EC 1.2.1.8
   H2O + NAD + Betaine aldehyde => 2 H+ + NADH + BET  (cytosol)
   Genes: NC_009089_1_594
2. p-Cumic alcohol:NADP+ oxidoreductase (rxn01868_c0), EC 1.2.1.8
   H2O + NADP + Betaine aldehyde <=> 2 H+ + NADPH + BET  (cytosol)
   Genes: NC_009089_1_594

TYR-DEG-4HPAC
1. 4-Hydroxyphenylacetaldehyde:NAD+ oxidoreductase (rxn01943_c0), EC 1.2.1.5
   H2O + NAD + 4-Hydroxyphenylacetaldehyde <=> 2 H+ + NADH + 4-Hydroxyphenylacetate  (cytosol)
   Genes: NC_009089_1_594

catechol degradation to 2-hydroxypentadienoate II
1. 2-Hydroxymuconate semialdehyde:NAD+ 6-oxidoreductase (rxn01993_c0), EC 1.2.1.85
   H2O + NAD + 2-Hydroxymuconic semialdehyde <=> 2 H+ + NADH + 2-Hydroxymuconate  (cytosol)
   Genes: NC_009089_1_594

protocatechuate degradation III (para-cleavage pathway)
1. 2-Hydroxymuconate semialdehyde:NAD+ 6-oxidoreductase (rxn01993_c0), EC 1.2.1.85
   H2O + NAD + 2-Hydroxymuconic semialdehyde <=> 2 H+ + NADH + 2-Hydroxymuconate  (cytosol)
   Genes: NC_009089_1_594

4-amino-3-hydroxybenzoate degradation
1. 2-Hydroxymuconate semialdehyde:NAD+ 6-oxidoreductase (rxn01993_c0), EC 1.2.1.85
   H2O + NAD + 2-Hydroxymuconic semialdehyde <=> 2 H+ + NADH + 2-Hydroxymuconate  (cytosol)
   Genes: NC_009089_1_594

2,3-dihydroxybenzoate degradation
1. 2-Hydroxymuconate semialdehyde:NAD+ 6-oxidoreductase (rxn01993_c0), EC 1.2.1.85
   H2O + NAD + 2-Hydroxymuconic semialdehyde <=> 2 H+ + NADH + 2-Hydroxymuconate  (cytosol)
   Genes: NC_009089_1_594

phenylmercury acetate degradation
1. Hg:NADP+ oxidoreductase (rxn02021_c0), EC 1.16.1.1
   H+ + NADPH + Hg2+ => NADP + Hg  (cytosol)
   Genes: NC_009089_1_3122 or NC_009089_1_739

spermine biosynthesis
1. S-adenosylmethioninamine:spermidine 3-aminopropyltransferase (rxn02061_c0), EC 2.5.1.16
   S-Adenosylmethioninamine + Spermidine <=> H+ + 5-Methylthioadenosine + Spermine  (cytosol)

naphthalene degradation (aerobic)
1. salicylaldehyde:NAD+ oxidoreductase (rxn02107_c0), EC 1.2.1.65
   H2O + NAD + Salicylaldehyde <=> 2 H+ + NADH + SALC  (cytosol)
   Genes: NC_009089_1_594

carbaryl degradation
1. salicylaldehyde:NAD+ oxidoreductase (rxn02107_c0), EC 1.2.1.65
   H2O + NAD + Salicylaldehyde <=> 2 H+ + NADH + SALC  (cytosol)
   Genes: NC_009089_1_594

gallate biosynthesis
1. 3-Dehydroquinate hydro-lyase (rxn02213_c0), EC 4.2.1.10
   5-Dehydroquinate => H2O + 3-Dehydroshikimate  (cytosol)
   Genes: NC_009089_1_2303

quinate degradation I
1. 3-Dehydroquinate hydro-lyase (rxn02213_c0), EC 4.2.1.10
   5-Dehydroquinate => H2O + 3-Dehydroshikimate  (cytosol)
   Genes: NC_009089_1_2303

L-arginine degradation VIII (arginine oxidase pathway)
1. 4-Guanidinobutanal:NAD+ 1-oxidoreductase (rxn02273_c0), EC 1.2.1.54
   H2O + NAD + 4-Guanidinobutanal <=> 2 H+ + NADH + 4-Guanidinobutanoate  (cytosol)
   Genes: NC_009089_1_594

L-arginine degradation IX (arginine:pyruvate transaminase pathway)
1. 4-Guanidinobutanal:NAD+ 1-oxidoreductase (rxn02273_c0), EC 1.2.1.54
   H2O + NAD + 4-Guanidinobutanal <=> 2 H+ + NADH + 4-Guanidinobutanoate  (cytosol)
   Genes: NC_009089_1_594

8-amino-7-oxononanoate biosynthesis III
1. 6-Carboxyhyxanoate:CoA ligase (AMP-forming) (rxn02296_c0), EC 6.2.1.14
   ATP + CoA + Pimelate => PPi + H+ + AMP + Pimeloyl-CoA  (cytosol)
   Genes: NC_009089_1_2281

thiamine diphosphate biosynthesis II (Bacillus)
1. 2-methyl-4-amino-5-hydroxymethylpyrimidine-diphosphate:4-methyl-5-(2-phosphoethyl)-thiazole 2-methyl-4-aminopyridine-5-methenyltransferase (rxn02305_c0), EC 2.5.1.3
   4-Methyl-5--2-phosphoethyl-thiazole + 4-Amino-2-methyl-5-diphosphomethylpyrimidine => PPi + Thiamine phosphate  (cytosol)
   Genes: NC_009089_1_1651
2. thiamine-phosphate diphosphorylase (rxn23042_c0), EC 2.5.1.3
   H+ + 4-Amino-2-methyl-5-diphosphomethylpyrimidine + 2-(2-Carboxy-4-methylthiazol-5-yl)ethyl phosphate => PPi + CO2 + Thiamine phosphate  (cytosol)
   Genes: NC_009089_1_1651

thiamine diphosphate biosynthesis I (E. coli)
1. 2-methyl-4-amino-5-hydroxymethylpyrimidine-diphosphate:4-methyl-5-(2-phosphoethyl)-thiazole 2-methyl-4-aminopyridine-5-methenyltransferase (rxn02305_c0), EC 2.5.1.3
   4-Methyl-5--2-phosphoethyl-thiazole + 4-Amino-2-methyl-5-diphosphomethylpyrimidine => PPi + Thiamine phosphate  (cytosol)
   Genes: NC_009089_1_1651
2. thiamine-phosphate diphosphorylase (rxn23042_c0), EC 2.5.1.3
   H+ + 4-Amino-2-methyl-5-diphosphomethylpyrimidine + 2-(2-Carboxy-4-methylthiazol-5-yl)ethyl phosphate => PPi + CO2 + Thiamine phosphate  (cytosol)
   Genes: NC_009089_1_1651

polyphosphate metabolism
1. Guanosine 3'-diphosphate 5'-triphosphate 5'-phosphohydrolase (rxn02449_c0), EC 3.6.1.40
   H2O + Guanosine 5'-triphosphate,3'-diphosphate => Phosphate + H+ + Guanosine 3',5'-bis(diphosphate)  (cytosol)

hydroxymethylpyrimidine salvage
1. ATP:4-amino-5-hydroxymethyl-2-methylpyrimidine 5-phosphotransferase (rxn02484_c0), EC 2.7.1.49
   ATP + Toxopyrimidine => H+ + ADP + 4-Amino-5-phosphomethyl-2-methylpyrimidine  (cytosol)
   Genes: NC_009089_1_1649
2. ATP:4-amino-2-methyl-5-phosphomethylpyrimidine phosphotransferase (rxn03108_c0), EC 2.7.4.7
   H+ + ATP + 4-Amino-5-phosphomethyl-2-methylpyrimidine <=> ADP + 4-Amino-2-methyl-5-diphosphomethylpyrimidine  (cytosol)
   Genes: NC_009089_1_1649

tetrahydromethanopterin biosynthesis
1. 2-amino-4-hydroxy-6-(D-erythro-1,2,3-trihydroxypropyl)-7,8-dihydropteridine glycolaldehyde-lyase (rxn02504_c0), EC 4.1.2.25
   Dihydroneopterin => Glycolaldehyde + 6-hydroxymethyl dihydropterin  (cytosol)
2. 7,8-dihydropterin-6-yl-methyl-4-(?-D-ribofuranosyl)aminobenzene 5'-phosphate synthase (rxn46822_c0), EC 2.5.1.105
   [1-(2-amino-7-methyl-4-oxo-7,8-dihydro-3H-pteridin-6-yl)]ethyl diphosphate + (1S)-1-(4-aminophenyl)-1,4-anhydro-5-O-phosphonato-D-ribitol => PPi + [1-(2-amino-7-methyl-4-oxo-7,8-dihydro-3H-pteridin-6-yl)]ethyl-4-(beta-D-ribofuranosyl)aminobenzene 5'-phosphate  (cytosol)
   Genes: NC_009089_1_844